Tyrosine metabolism in Helicobacter pylori (strain 51)
Subsystem of Path2Models BMID000000142486, a genome-scale metabolic model of Helicobacter pylori (strain 51). It holds 3 reactions and 1 gene.
The model assigns no subsystems; reactions are grouped by the KEGG pathway of their KEGG reaction, so a group may be only a fragment of its pathway. Arrows are two-way because the pipeline did not curate directions.

1. L-tyrosine:2-oxoglutarate aminotransferase (MNXR32524_i), EC 2.6.1.1, 2.6.1.5, 2.6.1.57, 2.6.1.9
   2-oxoglutarate + L-tyrosine zwitterion <=> 3-(4-hydroxyphenyl)pyruvate + L-glutamate  (intracellular)
   Genes: KHP_0651

2. L-Tyrosine:oxygen oxidoreductase (deaminating) (MNXR14134_i), EC 1.4.3.2
   H(+) + H2O + dioxygen + L-tyrosine zwitterion <=> H(+) + NH4(+) + 3-(4-hydroxyphenyl)pyruvate + hydrogen peroxide  (intracellular)
   Genes: KHP_0651

3. L-tyrosine:pyruvate aminotransferase (MNXR18726_i), EC 2.6.1.58
   pyruvate + L-tyrosine zwitterion <=> 3-(4-hydroxyphenyl)pyruvate + L-alanine zwitterion  (intracellular)
   Genes: KHP_0651